beta-Alanine metabolism in Bacillus subtilis (strain 168)
Subsystem of Path2Models BMID000000141836, a genome-scale metabolic model of Bacillus subtilis (strain 168). It holds 9 reactions and 11 genes.
The model assigns no subsystems; reactions are grouped by the KEGG pathway of their KEGG reaction, so a group may be only a fragment of its pathway. Arrows are two-way because the pipeline did not curate directions.

reaction | equation | compartment | EC | gene rule | PMID
4-aminobutanal:NAD+ 1-oxidoreductase | H2O + 4-ammoniobutanal + NAD(+) ⇌ 2 H(+) + NADH(2-) + 4-aminobutanoate | intracellular | 1.2.1.-, 1.2.1.19, 1.2.1.3 | gucD or vdhT or dhaS or ywdH or aldY or aldX | -
3-Oxopropanoate:NAD+ oxidoreductase (decarboxylating, CoA-acetylating) | CoA + 3-oxopropanoate + NAD(+) ⇌ NADH(2-) + CO(2) + acetyl-CoA(4-) | intracellular | 1.2.1.-, 1.2.1.18, 1.2.1.27 | iolA | -
3-Oxopropanoate:NADP+ oxidoreductase (decarboxylating, CoA-acetylating) | CO(2) + acetyl-CoA(4-) + NADPH ⇌ CoA + 3-oxopropanoate + NADP(+) | intracellular | 1.2.1.-, 1.2.1.18 | iolA | -
beta-alanine:2-oxoglutarate aminotransferase | 3-oxopropanoate + L-glutamate ⇌ beta-alanine zwitterion + 2-oxoglutarate | intracellular | 2.6.1.19, 2.6.1.55 | gabT | -
(R)-Pantoate:beta-alanine ligase (AMP-forming) | H(+) + diphosphate(3-) + AMP + (R)-pantothenate ⇌ beta-alanine zwitterion + ATP + (R)-pantoate | intracellular | 6.3.2.1 | panC | -
L-aspartate 1-carboxy-lyase (beta-alanine-forming) | H(+) + L-aspartate(1-) ⇌ CO(2) + beta-alanine zwitterion | intracellular | 4.1.1.11, 4.1.1.15 | panD | -
3-aminopropanal:NAD+ oxidoreductase | H2O + 3-ammoniopropanal + NAD(+) ⇌ 2 H(+) + NADH(2-) + beta-alanine zwitterion | intracellular | 1.2.1.-, 1.2.1.19, 1.2.1.3, 1.2.1.5, 1.2.1.8 | gucD or vdhT or dhaS or ywdH or aldY or aldX | -
L-Alanine:3-oxopropanoate aminotransferase | 3-oxopropanoate + L-alanine zwitterion ⇌ beta-alanine zwitterion + pyruvate | intracellular | 2.6.1.18 | gabT | -
S-adenosylmethioninamine:spermidine 3-aminopropyltransferase | H(+) + 5'-S-methyl-5'-thioadenosine + spermine(4+) ⇌ spermidine(3+) + S-adenosylmethioninaminium | intracellular | 2.5.1.16, 2.5.1.22 | speE | -

Genes: gucD, vdhT, dhaS, ywdH, aldY, aldX, speE, iolA, gabT, panC, panD